rBioNetDB (TheMEMOLab/SalmonMicrobialGenomeAtlas_SMGA): Steroid Metabolism
Organism: an organism or community that the file does not name
41 reactions.
The model file names no subsystems; reactions are grouped by the subsystem or pathway that their identifiers have in BiGG, VMH, KEGG or MetaCyc, so a group may be only a fragment of its pathway.

1. 5alpha-Dihydrotestosterone sulfotransferase (5ADTSTSTERONESULT)
   3'-Phosphoadenylyl sulfate + 5alpha-Dihydrotestosterone → H+ + Adenosine 3',5'-bisphosphate + 5alpha-Dihydrotestosterone sulfate  (cytosol)

2. 5BDHTOR
   NADP+ + 5bdhtstrn ⇌ NADPH + H+ + Tststerone c  (cytosol)

3. 17Beta-Estradiol 17-Dehydrogenase (RE2766C), EC 1.1.1.64
   NADP+ + Tststerone c ⇌ NADPH + H+ + Androst-4-ene-3,17-dione  (cytosol)

4. Hydroxylation of Androst-4-Ene-3, 17-Dione (AND19ONEc)
   NADPH + O2 + H+ + Androst-4-ene-3,17-dione → H2O + NADP+ + 19-Hydroxyandrost-4-Ene-3,17-Dione  (cytosol)

5. BADOR
   NADP+ + 5batndn ⇌ NADPH + H+ + Androst-4-ene-3,17-dione  (cytosol)

6. Testosterone sulfotransferase (TSTSTERONESULT)
   3'-Phosphoadenylyl sulfate + Tststerone c → H+ + Adenosine 3',5'-bisphosphate + Tststerones c  (cytosol)

7. ACDOR
   NADP+ + 5achltn3one ⇌ NADPH + H+ + 4chlt3one  (cytosol)

8. BCHOR
   NADP+ + cprst3one ⇌ NADPH + H+ + 4chlt3one  (cytosol)

9. CHOR
   O2 + Chsterol c ⇌ Hydrogen peroxide + 4chlt3one  (cytosol)

10. ADHBPTOR
   NADP+ + 45bdhcrtsn ⇌ NADPH + H+ + Cortsn r  (cytosol)

11. ADHCOR
   NADP+ + 45adhcrtsn ⇌ NADPH + H+ + Cortsn r  (cytosol)

12. AEDBDHL
   M00040 ⇌ H2O + erg  (cytosol)

13. ERGTLOR
   NADP+ + erg ⇌ NADPH + H+ + etetnb  (cytosol)

14. BDHBPOR
   NADP+ + 5bprgnbdn ⇌ NADPH + H+ + Corticosterone  (cytosol)

15. BDHOBPOR
   NADPH + H+ + Aldstrn c ⇌ NADP+ + M00039  (cytosol)

16. CE5166OR
   NAD+ + 25(S)-Trihydroxycoprostanoyl Coenzyme A ⇌ H+ + NADH + M00754  (cytosol)

17. CHEAH
   H2O + Cholesterol ester (from FULLR2) ⇌ H+ + R total 2 position + Chsterol c  (cytosol)

18. Steroid sulfotransferase (CHSTEROLSULT), EC 2.8.2.2
   3'-Phosphoadenylyl sulfate + Chsterol c → H+ + Adenosine 3',5'-bisphosphate + Cholesterol sulfate  (cytosol)

19. Steryl-sulfatase (STS3), EC 3.1.6.2
   H2O + Cholesterol sulfate → H+ + Sulfate + Chsterol c  (cytosol)

20. Steryl-Sulfatase (RE1099C)
   H2O + 17Alpha-Hydroxypregnenolone Sulfate ⇌ H+ + Sulfate + 17alpha-Hydroxypregnenolone  (cytosol)

21. 3 beta-hydroxysteroid dehydrogenase/delta 5-->4-isomerase type I (HSD3B13), EC 5.3.3.1
   NAD+ + 17alpha-Hydroxypregnenolone → H+ + NADH + 17alpha-Hydroxyprogesterone  (cytosol)

22. RE1096 (RE1096C)
   NADPH + O2 + 17alpha-Hydroxyprogesterone → H2O + NADP+ + Acetate + Androst-4-ene-3,17-dione  (cytosol)

23. RE1134 (RE1134C)
   NADPH + O2 + 17alpha-Hydroxypregnenolone → H2O + NADP+ + Acetate + Dehydroepiandrosterone  (cytosol)

24. Dehydroepiandrosterone sulfotransferase (DHEASULT), EC 2.8.2.15, 2.8.2.2
   3'-Phosphoadenylyl sulfate + Dehydroepiandrosterone → H+ + Adenosine 3',5'-bisphosphate + Dehydroepiandrosterone sulfate  (cytosol)

25. Steryl-sulfatase (STS1), EC 3.1.6.2
   H2O + Dehydroepiandrosterone sulfate → H+ + Dehydroepiandrosterone + Sulfate  (cytosol)

26. D4OR
   NADP+ + 6-Acetamido-3-oxohexanoate ⇌ NADPH + H+ + Crtsl c  (cytosol)

27. ACCOACORAT
   Acetyl-CoA + Crtsl c ⇌ CoA + hcsnact  (cytosol)

28. RE2768 (RE2768C)
   2 NADPH + O2 + H+ + Crtsl c → 2 H2O + 2 NADP+ + Acetate + 11beta-Hydroxyandrost-4-ene-3,17-dione  (cytosol)

29. HMR_1933
   NADPH + O2 + H+ + 20alpha-hydroxy cholesterol → H2O + NADP+ + M00405  (cytosol)

30. 3Beta-Hydroxy-Delta5-Steroid Dehydrogenase (HMR_1941)
   NAD+ + 21-Hydroxypregnenolone → H+ + 11-Deoxycorticosterone + NADH  (cytosol)

31. DOCTNKI
   11-Deoxycorticosterone ⇌ M00041  (cytosol)

32. 3Beta-Hydroxy-Delta5-Steroid Dehydrogenase (HMR_1949)
   NAD+ + 17Alpha,21-Dihydroxypregnenolone → H+ + 11docrtsl c + NADH  (cytosol)

33. Transferred to 1.3.1.30 And 1.3.1.22 (HMR_2002)
   NADP+ + 5alpha-Pregnane-3,20-dione ⇌ NADPH + H+ + Prgstrn c  (cytosol)

34. Aldo-keto reductase family 1, member C1 (chlordecone reductase; 3-alpha hydroxysteroid dehydrogenase, type I; dihydrodiol dehydrogenase 4) (AKR1C1), EC 1.1.1.149
   NADPH + H+ + Prgstrn c → NADP+ + 20alpha-Hydroxyprogesterone  (cytosol)

35. Formation of 21-Hydroxypregnenolone (21HPRGNLONE)
   NADPH + O2 + H+ + Prgnlone c → H2O + NADP+ + 21-Hydroxypregnenolone  (cytosol)

36. Estrogen sulfotransferase (ESTSULT), EC 2.8.2.4
   3'-Phosphoadenylyl sulfate + Estrone cytosol → H+ + Adenosine 3',5'-bisphosphate + Estrone 3-sulfate  (cytosol)

37. Steryl-sulfatase (STS2), EC 3.1.6.2
   H2O + Estrone 3-sulfate → H+ + Sulfate + Estrone cytosol  (cytosol)

38. Testicular 17-beta-hydroxysteroid dehydrogenase (HSD17B1), EC 1.1.1.51, 1.1.1.62
   NADPH + H+ + Estrone cytosol ⇌ NADP+ + Estradiol c  (cytosol)

39. 3 beta-hydroxysteroid dehydrogenase/delta 5-->4-isomerase type I (HSD3B11), EC 5.3.3.1
   NAD+ + Prgnlone c → H+ + NADH + Prgstrn c  (cytosol)

40. Steroid sulfotransferase (PRGNLONESULT), EC 2.8.2.2
   Prgnlone c + 3'-Phosphoadenylyl sulfate → H+ + Adenosine 3',5'-bisphosphate + Pregnenolone sulfate  (cytosol)

41. Steryl-sulfatase (STS4), EC 3.1.6.2
   H2O + Pregnenolone sulfate → H+ + Prgnlone c + Sulfate  (cytosol)